Glycerolipid metabolism in an organism or community that the file does not name
Subsystem of P3_G12 (Mvgnu/glyclact), a genome-scale metabolic model of an organism or community that the file does not name. It holds 3 reactions and 11 genes.
The model file names no subsystems; reactions are grouped by the subsystem or pathway that their identifiers have in BiGG, VMH, KEGG or MetaCyc, so a group may be only a fragment of its pathway.

1. Alcohol dehydrogenase  glycerol  NADP (ALCD19y), EC 1.1.1.2, 1.1.1.21, 1.1.1.372, 1.1.1.72
   D-Glyceraldehyde + H+ + NADPH <=> Glycerol + NADP+  (cytosol)
   Genes: LHLLFIHP_02458 or LHLLFIHP_03336 or LHLLFIHP_03559

2. Dihydroxyacetone kinase (DHAK), EC 2.7.1.29
   ATP + Dihydroxyacetone => ADP + Dihydroxyacetone phosphate + H+  (cytosol)
   Genes: LHLLFIHP_00809 or LHLLFIHP_03578

3. D-Glyceraldehyde dehydrogenase (GLYALDDr), EC 1.2.1.3
   D-Glyceraldehyde + H2O + NAD+ => (R)-Glycerate + 2 H+ + NADH  (cytosol)
   Genes: LHLLFIHP_00469 or LHLLFIHP_01896 or LHLLFIHP_02150 or LHLLFIHP_02216 or LHLLFIHP_02288 or LHLLFIHP_02309